Formation and hydrolysis of cholesterol esters in Homo sapiens
Subsystem of blankName (saracardoso/Metabolic_Models), a genome-scale metabolic model of Homo sapiens. It holds 173 reactions and 4 genes.

reaction | equation | compartment | EC | gene rule | PMID
MAR03538 | cholesterol-ester-laur + H2O → cholesterol + H+ + lauric acid | lysosome | 3.1.1.13 | LIPA or CEL | -
MAR03539 | cholesterol-ester-tridec + H2O → cholesterol + H+ + tridecylic acid | lysosome | 3.1.1.13 | LIPA or CEL | -
MAR03540 | cholesterol-ester-myrist + H2O → cholesterol + H+ + myristic acid | lysosome | 3.1.1.13 | LIPA or CEL | -
MAR03541 | cholesterol-ester-9-tetrade + H2O → (9E)-tetradecenoic acid + cholesterol + H+ | lysosome | 3.1.1.13 | LIPA or CEL | -
MAR03542 | cholesterol-ester-7-tetrade + H2O → (7Z)-tetradecenoic acid + cholesterol + H+ | lysosome | 3.1.1.13 | LIPA or CEL | -
MAR03543 | cholesterol-ester-5-tetra + H2O → cholesterol + H+ + physeteric acid | lysosome | 3.1.1.13 | LIPA or CEL | -
MAR03544 | cholesterol-ester-penta + H2O → cholesterol + H+ + pentadecylic acid | lysosome | 3.1.1.13 | LIPA or CEL | -
MAR03545 | cholesterol-ester-palm + H2O → cholesterol + H+ + palmitate | lysosome | 3.1.1.13 | LIPA or CEL | 11230747, 8112342
MAR03546 | cholesterol-ester-7-hexa + H2O → 7-palmitoleic acid + cholesterol + H+ | lysosome | 3.1.1.13 | LIPA or CEL | -
MAR03547 | cholesterol-ester-palmn + H2O → cholesterol + H+ + palmitolate | lysosome | 3.1.1.13 | LIPA or CEL | -
MAR03548 | cholesterol-ester-hepta + H2O → cholesterol + H+ + margaric acid | lysosome | 3.1.1.13 | LIPA or CEL | -
MAR03549 | cholesterol-ester-10-hepta + H2O → (10Z)-heptadecenoic acid + cholesterol + H+ | lysosome | 3.1.1.13 | LIPA or CEL | -
MAR03550 | cholesterol-ester-9-heptade + H2O → 9-heptadecylenic acid + cholesterol + H+ | lysosome | 3.1.1.13 | LIPA or CEL | -
MAR03551 | cholesterol-ester-stea + H2O → cholesterol + H+ + stearate | lysosome | 3.1.1.13 | LIPA or CEL | 11230747, 8112342
MAR03552 | cholesterol-ester-ol + H2O → cholesterol + H+ + oleate | lysosome | 3.1.1.13 | LIPA or CEL | 11230747, 8112342
MAR03553 | cholesterol-ester-13-octade + H2O → (13Z)-octadecenoic acid + cholesterol + H+ | lysosome | 3.1.1.13 | LIPA or CEL | -
MAR03554 | cholesterol-ester-cis-vac + H2O → cholesterol + cis-vaccenic acid + H+ | lysosome | 3.1.1.13 | LIPA or CEL | -
MAR03555 | cholesterol-ester-9-octa + H2O → cholesterol + elaidate + H+ | lysosome | 3.1.1.13 | LIPA or CEL | -
MAR03556 | cholesterol-ester-7-octade + H2O → (7Z)-octadecenoic acid + cholesterol + H+ | lysosome | 3.1.1.13 | LIPA or CEL | -
MAR03557 | cholesterol-ester-6,9-octa + H2O → (6Z,9Z)-octadecadienoic acid + cholesterol + H+ | lysosome | 3.1.1.13 | LIPA or CEL | -
MAR03558 | cholesterol-ester-nanode + H2O → cholesterol + H+ + nonadecylic acid | lysosome | 3.1.1.13 | LIPA or CEL | -
MAR03559 | cholesterol-ester-eico + H2O → cholesterol + eicosanoate + H+ | lysosome | 3.1.1.13 | LIPA or CEL | -
MAR03560 | cholesterol-ester-13-eicose + H2O → (13Z)-eicosenoic acid + cholesterol + H+ | lysosome | 3.1.1.13 | LIPA or CEL | -
MAR03561 | cholesterol-ester-11-eico + H2O → cholesterol + cis-gondoic acid + H+ | lysosome | 3.1.1.13 | LIPA or CEL | -
MAR03562 | cholesterol-ester-9-eicose + H2O → 9-eicosenoic acid + cholesterol + H+ | lysosome | 3.1.1.13 | LIPA or CEL | -
MAR03563 | cholesterol-ester-8,11-eico + H2O → 8,11-eicosadienoic acid + cholesterol + H+ | lysosome | 3.1.1.13 | LIPA or CEL | -
MAR03564 | cholesterol-ester-5,8,11-eico + H2O → cholesterol + H+ + mead acid | lysosome | 3.1.1.13 | LIPA or CEL | -
MAR03565 | cholesterol-ester-heneico + H2O → cholesterol + H+ + henicosanoic acid | lysosome | 3.1.1.13 | LIPA or CEL | -
MAR03566 | cholesterol-ester-docosa + H2O → behenic acid + cholesterol + H+ | lysosome | 3.1.1.13 | LIPA or CEL | -
MAR03567 | cholesterol-ester-13-docose + H2O → cholesterol + cis-erucic acid + H+ | lysosome | 3.1.1.13 | LIPA or CEL | -
MAR03568 | cholesterol-ester-11-docose + H2O → cholesterol + cis-cetoleic acid + H+ | lysosome | 3.1.1.13 | LIPA or CEL | -
MAR03569 | cholesterol-ester-trico + H2O → cholesterol + H+ + tricosanoic acid | lysosome | 3.1.1.13 | LIPA or CEL | -
MAR03570 | cholesterol-ester-tetraco + H2O → cholesterol + H+ + lignocerate | lysosome | 3.1.1.13 | LIPA or CEL | -
MAR03571 | cholesterol-ester-15-tetra + H2O → cholesterol + H+ + nervonic acid | lysosome | 3.1.1.13 | LIPA or CEL | -
MAR03572 | cholesterol-ester-hexacosa + H2O → cerotic acid + cholesterol + H+ | lysosome | 3.1.1.13 | LIPA or CEL | -
MAR03573 | cholesterol-ester-hexecose + H2O → cholesterol + H+ + ximenic acid | lysosome | 3.1.1.13 | LIPA or CEL | -
MAR03574 | cholesterol-ester-linolen + H2O → cholesterol + H+ + linolenate | lysosome | 3.1.1.13 | LIPA or CEL | -
MAR03575 | cholesterol-ester-6,9,12,15-octa + H2O → cholesterol + H+ + stearidonic acid | lysosome | 3.1.1.13 | LIPA or CEL | -
MAR03576 | cholesterol-ester-8,11,14,17-eico + H2O → cholesterol + H+ + omega-3-arachidonic acid | lysosome | 3.1.1.13 | LIPA or CEL | -
MAR03577 | cholesterol-ester-5,8,11,14,17-eico + H2O → cholesterol + EPA + H+ | lysosome | 3.1.1.13 | LIPA or CEL | -
MAR03578 | cholesterol-ester-7,10,13,16,19-docosa + H2O → cholesterol + DPA + H+ | lysosome | 3.1.1.13 | LIPA or CEL | -
MAR03579 | cholesterol-ester-9,12,15,18,21-tetra + H2O → (9Z,12Z,15Z,18Z,21Z)-TPA + cholesterol + H+ | lysosome | 3.1.1.13 | LIPA or CEL | -
MAR03580 | cholesterol-ester-6,9,12,15,18,21-tetra + H2O → (6Z,9Z,12Z,15Z,18Z,21Z)-THA + cholesterol + H+ | lysosome | 3.1.1.13 | LIPA or CEL | -
MAR03581 | cholesterol-ester-4,7,10,13,16,19-doco + H2O → cholesterol + DHA + H+ | lysosome | 3.1.1.13 | LIPA or CEL | -
MAR03582 | cholesterol-ester-11,14,17-eico + H2O → (11Z,14Z,17Z)-eicosatrienoic acid + cholesterol + H+ | lysosome | 3.1.1.13 | LIPA or CEL | -
MAR03583 | cholesterol-ester-13,16,19-doco + H2O → 13,16,19-docosatrienoic acid + cholesterol + H+ | lysosome | 3.1.1.13 | LIPA or CEL | -
MAR03584 | cholesterol-ester-10,13,16,19-docosa + H2O → 10,13,16,19-docosatetraenoic acid + cholesterol + H+ | lysosome | 3.1.1.13 | LIPA or CEL | -
MAR03585 | cholesterol-ester-12,15,18,21-tetracosa + H2O → 12,15,18,21-tetracosatetraenoic acid + cholesterol + H+ | lysosome | 3.1.1.13 | LIPA or CEL | -
MAR03586 | cholesterol-ester-lin + H2O → cholesterol + H+ + linoleate | lysosome | 3.1.1.13 | LIPA or CEL | 11230747, 8112342
MAR03587 | cholesterol-ester-gamma-lin + H2O → cholesterol + gamma-linolenate + H+ | lysosome | 3.1.1.13 | LIPA or CEL | -
MAR03588 | cholesterol-ester-dihomo-gamma + H2O → cholesterol + dihomo-gamma-linolenate + H+ | lysosome | 3.1.1.13 | LIPA or CEL | -
MAR03589 | cholesterol-ester-arach + H2O → arachidonate + cholesterol + H+ | lysosome | 3.1.1.13 | LIPA or CEL | 11230747, 8112342
MAR03590 | cholesterol-ester-7,10,13,16-docosa + H2O → adrenic acid + cholesterol + H+ | lysosome | 3.1.1.13 | LIPA or CEL | -
MAR03591 | cholesterol-ester-9,12,15,18-tetraco + H2O → (9Z,12Z,15Z,18Z)-TTA + cholesterol + H+ | lysosome | 3.1.1.13 | LIPA or CEL | -
MAR03592 | cholesterol-ester-6,9,12,15,18-tetraco + H2O → (6Z,9Z,12Z,15Z,18Z)-TPA + cholesterol + H+ | lysosome | 3.1.1.13 | LIPA or CEL | -
MAR03593 | cholesterol-ester-4,7,10,13,16-docosa + H2O → (4Z,7Z,10Z,13Z,16Z)-DPA + cholesterol + H+ | lysosome | 3.1.1.13 | LIPA or CEL | -
MAR03594 | cholesterol-ester-11,14-eicosa + H2O → (11Z,14Z)-eicosadienoic acid + cholesterol + H+ | lysosome | 3.1.1.13 | LIPA or CEL | -
MAR03595 | cholesterol-ester-13,16-docosa + H2O → (13Z,16Z)-docosadienoic acid + cholesterol + H+ | lysosome | 3.1.1.13 | LIPA or CEL | -
MAR03596 | cholesterol-ester-10,13,16-docosa + H2O → 10,13,16-docosatriynoic acid + cholesterol + H+ | lysosome | 3.1.1.13 | LIPA or CEL | -
MAR03625 | cholesterol + lauroyl-CoA → cholesterol-ester-laur + CoA | endoplasmic reticulum | 2.3.1.26 | SOAT1 or SOAT2 | -
MAR03684 | cholesterol-ester-laur + H2O → cholesterol + H+ + lauric acid | endoplasmic reticulum | 3.1.1.13 | LIPA or CEL | - Closed in the default model.
MAR03626 | cholesterol + tridecanoyl-CoA → cholesterol-ester-tridec + CoA | endoplasmic reticulum | 2.3.1.26 | SOAT1 or SOAT2 | -
MAR03685 | cholesterol-ester-tridec + H2O → cholesterol + H+ + tridecylic acid | endoplasmic reticulum | 3.1.1.13 | LIPA or CEL | - Closed in the default model.
MAR03627 | cholesterol + myristoyl-CoA → cholesterol-ester-myrist + CoA | endoplasmic reticulum | 2.3.1.26 | SOAT1 or SOAT2 | -
MAR03686 | cholesterol-ester-myrist + H2O → cholesterol + H+ + myristic acid | endoplasmic reticulum | 3.1.1.13 | LIPA or CEL | - Closed in the default model.
MAR03628 | (9E)-tetradecenoyl-CoA + cholesterol → cholesterol-ester-9-tetrade + CoA | endoplasmic reticulum | 2.3.1.26 | SOAT1 or SOAT2 | -
MAR03687 | cholesterol-ester-9-tetrade + H2O → (9E)-tetradecenoic acid + cholesterol + H+ | endoplasmic reticulum | 3.1.1.13 | LIPA or CEL | - Closed in the default model.
MAR03629 | (7Z)-tetradecenoyl-CoA + cholesterol → cholesterol-ester-7-tetrade + CoA | endoplasmic reticulum | 2.3.1.26 | SOAT1 or SOAT2 | -
MAR03688 | cholesterol-ester-7-tetrade + H2O → (7Z)-tetradecenoic acid + cholesterol + H+ | endoplasmic reticulum | 3.1.1.13 | LIPA or CEL | - Closed in the default model.
MAR03630 | 5-tetradecenoyl-CoA + cholesterol → cholesterol-ester-5-tetra + CoA | endoplasmic reticulum | 2.3.1.26 | SOAT1 or SOAT2 | -
MAR03689 | cholesterol-ester-5-tetra + H2O → cholesterol + H+ + physeteric acid | endoplasmic reticulum | 3.1.1.13 | LIPA or CEL | - Closed in the default model.
MAR03631 | cholesterol + pentadecanoyl-CoA → cholesterol-ester-penta + CoA | endoplasmic reticulum | 2.3.1.26 | SOAT1 or SOAT2 | -
MAR03690 | cholesterol-ester-penta + H2O → cholesterol + H+ + pentadecylic acid | endoplasmic reticulum | 3.1.1.13 | LIPA or CEL | - Closed in the default model.
MAR03632 | cholesterol + palmitoyl-CoA → cholesterol-ester-palm + CoA | endoplasmic reticulum | 2.3.1.26 | SOAT1 or SOAT2 | 2760547, 7822296, 9242919
MAR03691 | cholesterol-ester-palm + H2O → cholesterol + H+ + palmitate | endoplasmic reticulum | 3.1.1.13 | LIPA or CEL | 11230747, 8112342 Closed in the default model.
MAR03633 | 7-hexadecenoyl-CoA + cholesterol → cholesterol-ester-7-hexa + CoA | endoplasmic reticulum | 2.3.1.26 | SOAT1 or SOAT2 | -
MAR03692 | cholesterol-ester-7-hexa + H2O → 7-palmitoleic acid + cholesterol + H+ | endoplasmic reticulum | 3.1.1.13 | LIPA or CEL | - Closed in the default model.
MAR03634 | cholesterol + palmitoleoyl-CoA → cholesterol-ester-palmn + CoA | endoplasmic reticulum | 2.3.1.26 | SOAT1 or SOAT2 | 2760547, 7822296, 9242919
MAR03693 | cholesterol-ester-palmn + H2O → cholesterol + H+ + palmitolate | endoplasmic reticulum | 3.1.1.13 | LIPA or CEL | 11230747, 8112342 Closed in the default model.
MAR03635 | cholesterol + heptadecanoyl-CoA → cholesterol-ester-hepta + CoA | endoplasmic reticulum | 2.3.1.26 | SOAT1 or SOAT2 | -
MAR03694 | cholesterol-ester-hepta + H2O → cholesterol + H+ + margaric acid | endoplasmic reticulum | 3.1.1.13 | LIPA or CEL | - Closed in the default model.
MAR03636 | (10Z)-heptadecenoyl-CoA + cholesterol → cholesterol-ester-10-hepta + CoA | endoplasmic reticulum | 2.3.1.26 | SOAT1 or SOAT2 | -
MAR03695 | cholesterol-ester-10-hepta + H2O → (10Z)-heptadecenoic acid + cholesterol + H+ | endoplasmic reticulum | 3.1.1.13 | LIPA or CEL | - Closed in the default model.
MAR03637 | 9-heptadecenoyl-CoA + cholesterol → cholesterol-ester-9-heptade + CoA | endoplasmic reticulum | 2.3.1.26 | SOAT1 or SOAT2 | -
MAR03696 | cholesterol-ester-9-heptade + H2O → 9-heptadecylenic acid + cholesterol + H+ | endoplasmic reticulum | 3.1.1.13 | LIPA or CEL | - Closed in the default model.
MAR03638 | cholesterol + stearoyl-CoA → cholesterol-ester-stea + CoA | endoplasmic reticulum | 2.3.1.26 | SOAT1 or SOAT2 | 2760547, 7822296, 9242919
MAR03697 | cholesterol-ester-stea + H2O → cholesterol + H+ + stearate | endoplasmic reticulum | 3.1.1.13 | LIPA or CEL | 11230747, 8112342 Closed in the default model.
MAR03639 | (13Z)-octadecenoyl-CoA + cholesterol → cholesterol-ester-13-octade + CoA | endoplasmic reticulum | 2.3.1.26 | SOAT1 or SOAT2 | -
MAR03698 | cholesterol-ester-13-octade + H2O → (13Z)-octadecenoic acid + cholesterol + H+ | endoplasmic reticulum | 3.1.1.13 | LIPA or CEL | - Closed in the default model.
MAR03640 | cholesterol + cis-vaccenoyl-CoA → cholesterol-ester-cis-vac + CoA | endoplasmic reticulum | 2.3.1.26 | SOAT1 or SOAT2 | -
MAR03699 | cholesterol-ester-cis-vac + H2O → cholesterol + cis-vaccenic acid + H+ | endoplasmic reticulum | 3.1.1.13 | LIPA or CEL | - Closed in the default model.
MAR03641 | cholesterol + oleoyl-CoA → cholesterol-ester-ol + CoA | endoplasmic reticulum | 2.3.1.26 | SOAT1 or SOAT2 | 2760547, 7822296, 9242919
MAR03700 | cholesterol-ester-ol + H2O → cholesterol + H+ + oleate | endoplasmic reticulum | 3.1.1.13 | LIPA or CEL | 11230747, 8112342 Closed in the default model.
MAR03642 | (9E)-octadecenoyl-CoA + cholesterol → cholesterol-ester-9-octa + CoA | endoplasmic reticulum | 2.3.1.26 | SOAT1 or SOAT2 | -
MAR03701 | cholesterol-ester-9-octa + H2O → cholesterol + elaidate + H+ | endoplasmic reticulum | 3.1.1.13 | LIPA or CEL | - Closed in the default model.
MAR03643 | (7Z)-octadecenoyl-CoA + cholesterol → cholesterol-ester-7-octade + CoA | endoplasmic reticulum | 2.3.1.26 | SOAT1 or SOAT2 | -
MAR03644 | (6Z,9Z)-octadecadienoyl-CoA + cholesterol → cholesterol-ester-6,9-octa + CoA | endoplasmic reticulum | 2.3.1.26 | SOAT1 or SOAT2 | -
MAR03703 | cholesterol-ester-6,9-octa + H2O → (6Z,9Z)-octadecadienoic acid + cholesterol + H+ | endoplasmic reticulum | 3.1.1.13 | LIPA or CEL | - Closed in the default model.
MAR03645 | cholesterol + nonadecanoyl-CoA → cholesterol-ester-nanode + CoA | endoplasmic reticulum | 2.3.1.26 | SOAT1 or SOAT2 | -
MAR03704 | cholesterol-ester-nanode + H2O → cholesterol + H+ + nonadecylic acid | endoplasmic reticulum | 3.1.1.13 | LIPA or CEL | - Closed in the default model.
MAR03646 | cholesterol + eicosanoyl-CoA → cholesterol-ester-eico + CoA | endoplasmic reticulum | 2.3.1.26 | SOAT1 or SOAT2 | -
MAR03705 | cholesterol-ester-eico + H2O → cholesterol + eicosanoate + H+ | endoplasmic reticulum | 3.1.1.13 | LIPA or CEL | - Closed in the default model.
MAR03647 | (13Z)-eicosenoyl-CoA + cholesterol → cholesterol-ester-13-eicose + CoA | endoplasmic reticulum | 2.3.1.26 | SOAT1 or SOAT2 | -
MAR03706 | cholesterol-ester-13-eicose + H2O → (13Z)-eicosenoic acid + cholesterol + H+ | endoplasmic reticulum | 3.1.1.13 | LIPA or CEL | - Closed in the default model.
MAR03648 | (11Z)-eicosenoyl-CoA + cholesterol → cholesterol-ester-11-eico + CoA | endoplasmic reticulum | 2.3.1.26 | SOAT1 or SOAT2 | -
MAR03707 | cholesterol-ester-11-eico + H2O → cholesterol + cis-gondoic acid + H+ | endoplasmic reticulum | 3.1.1.13 | LIPA or CEL | - Closed in the default model.
MAR03649 | 9-eicosenoyl-CoA + cholesterol → cholesterol-ester-9-eicose + CoA | endoplasmic reticulum | 2.3.1.26 | SOAT1 or SOAT2 | -
MAR03708 | cholesterol-ester-9-eicose + H2O → 9-eicosenoic acid + cholesterol + H+ | endoplasmic reticulum | 3.1.1.13 | LIPA or CEL | - Closed in the default model.
MAR03650 | (8Z,11Z)-eicosadienoyl-CoA + cholesterol → cholesterol-ester-8,11-eico + CoA | endoplasmic reticulum | 2.3.1.26 | SOAT1 or SOAT2 | -
MAR03709 | cholesterol-ester-8,11-eico + H2O → 8,11-eicosadienoic acid + cholesterol + H+ | endoplasmic reticulum | 3.1.1.13 | LIPA or CEL | - Closed in the default model.
MAR03651 | (5Z,8Z,11Z)-eicosatrienoyl-CoA + cholesterol → cholesterol-ester-5,8,11-eico + CoA | endoplasmic reticulum | 2.3.1.26 | SOAT1 or SOAT2 | -
MAR03710 | cholesterol-ester-5,8,11-eico + H2O → cholesterol + H+ + mead acid | endoplasmic reticulum | 3.1.1.13 | LIPA or CEL | - Closed in the default model.
MAR03652 | cholesterol + heneicosanoyl-CoA → cholesterol-ester-heneico + CoA | endoplasmic reticulum | 2.3.1.26 | SOAT1 or SOAT2 | -
MAR03711 | cholesterol-ester-heneico + H2O → cholesterol + H+ + henicosanoic acid | endoplasmic reticulum | 3.1.1.13 | LIPA or CEL | - Closed in the default model.
MAR03653 | cholesterol + docosanoyl-CoA → cholesterol-ester-docosa + CoA | endoplasmic reticulum | 2.3.1.26 | SOAT1 or SOAT2 | -
MAR03712 | cholesterol-ester-docosa + H2O → behenic acid + cholesterol + H+ | endoplasmic reticulum | 3.1.1.13 | LIPA or CEL | - Closed in the default model.
MAR03654 | (13Z)-docosenoyl-CoA + cholesterol → cholesterol-ester-13-docose + CoA | endoplasmic reticulum | 2.3.1.26 | SOAT1 or SOAT2 | -
MAR03713 | cholesterol-ester-13-docose + H2O → cholesterol + cis-erucic acid + H+ | endoplasmic reticulum | 3.1.1.13 | LIPA or CEL | - Closed in the default model.
MAR03655 | (11Z)-docosenoyl-CoA + cholesterol → cholesterol-ester-11-docose + CoA | endoplasmic reticulum | 2.3.1.26 | SOAT1 or SOAT2 | -
MAR03714 | cholesterol-ester-11-docose + H2O → cholesterol + cis-cetoleic acid + H+ | endoplasmic reticulum | 3.1.1.13 | LIPA or CEL | - Closed in the default model.
MAR03656 | cholesterol + tricosanoyl-CoA → cholesterol-ester-trico + CoA | endoplasmic reticulum | 2.3.1.26 | SOAT1 or SOAT2 | -
MAR03715 | cholesterol-ester-trico + H2O → cholesterol + H+ + tricosanoic acid | endoplasmic reticulum | 3.1.1.13 | LIPA or CEL | - Closed in the default model.
MAR03657 | cholesterol + tetracosanoyl-CoA → cholesterol-ester-tetraco + CoA | endoplasmic reticulum | 2.3.1.26 | SOAT1 or SOAT2 | -
MAR03716 | cholesterol-ester-tetraco + H2O → cholesterol + H+ + lignocerate | endoplasmic reticulum | 3.1.1.13 | LIPA or CEL | - Closed in the default model.
MAR03658 | (15Z)-tetracosenoyl-CoA + cholesterol → cholesterol-ester-15-tetra + CoA | endoplasmic reticulum | 2.3.1.26 | SOAT1 or SOAT2 | -
MAR03717 | cholesterol-ester-15-tetra + H2O → cholesterol + H+ + nervonic acid | endoplasmic reticulum | 3.1.1.13 | LIPA or CEL | - Closed in the default model.
MAR03659 | cholesterol + hexacosanoyl-CoA → cholesterol-ester-hexacosa + CoA | endoplasmic reticulum | 2.3.1.26 | SOAT1 or SOAT2 | -
MAR03718 | cholesterol-ester-hexacosa + H2O → cerotic acid + cholesterol + H+ | endoplasmic reticulum | 3.1.1.13 | LIPA or CEL | - Closed in the default model.
MAR03660 | cholesterol + hexacosenoyl-CoA → cholesterol-ester-hexecose + CoA | endoplasmic reticulum | 2.3.1.26 | SOAT1 or SOAT2 | -
MAR03719 | cholesterol-ester-hexecose + H2O → cholesterol + H+ + ximenic acid | endoplasmic reticulum | 3.1.1.13 | LIPA or CEL | - Closed in the default model.
MAR03661 | cholesterol + linolenoyl-CoA → cholesterol-ester-linolen + CoA | endoplasmic reticulum | 2.3.1.26 | SOAT1 or SOAT2 | 2760547, 7822296, 9242919
MAR03720 | cholesterol-ester-linolen + H2O → cholesterol + H+ + linolenate | endoplasmic reticulum | 3.1.1.13 | LIPA or CEL | 11230747, 8112342 Closed in the default model.
MAR03662 | (6Z,9Z,12Z,15Z)-octadecatetraenoyl-CoA + cholesterol → cholesterol-ester-6,9,12,15-octa + CoA | endoplasmic reticulum | 2.3.1.26 | SOAT1 or SOAT2 | -
MAR03721 | cholesterol-ester-6,9,12,15-octa + H2O → cholesterol + H+ + stearidonic acid | endoplasmic reticulum | 3.1.1.13 | LIPA or CEL | - Closed in the default model.
MAR03663 | (8Z,11Z,14Z,17Z)-eicosatetraenoyl-CoA + cholesterol → cholesterol-ester-8,11,14,17-eico + CoA | endoplasmic reticulum | 2.3.1.26 | SOAT1 or SOAT2 | -
MAR03722 | cholesterol-ester-8,11,14,17-eico + H2O → cholesterol + H+ + omega-3-arachidonic acid | endoplasmic reticulum | 3.1.1.13 | LIPA or CEL | - Closed in the default model.
MAR03664 | (5Z,8Z,11Z,14Z,17Z)-eicosapentaenoyl-CoA + cholesterol → cholesterol-ester-5,8,11,14,17-eico + CoA | endoplasmic reticulum | 2.3.1.26 | SOAT1 or SOAT2 | -
MAR03723 | cholesterol-ester-5,8,11,14,17-eico + H2O → cholesterol + EPA + H+ | endoplasmic reticulum | 3.1.1.13 | LIPA or CEL | - Closed in the default model.
MAR03665 | (7Z,10Z,13Z,16Z,19Z)-docosapentaenoyl-CoA + cholesterol → cholesterol-ester-7,10,13,16,19-docosa + CoA | endoplasmic reticulum | 2.3.1.26 | SOAT1 or SOAT2 | -
MAR03724 | cholesterol-ester-7,10,13,16,19-docosa + H2O → cholesterol + DPA + H+ | endoplasmic reticulum | 3.1.1.13 | LIPA or CEL | - Closed in the default model.
MAR03666 | (9Z,12Z,15Z,18Z,21Z)-tetracosapentaenoyl-CoA + cholesterol → cholesterol-ester-9,12,15,18,21-tetra + CoA | endoplasmic reticulum | 2.3.1.26 | SOAT1 or SOAT2 | -
MAR03725 | cholesterol-ester-9,12,15,18,21-tetra + H2O → (9Z,12Z,15Z,18Z,21Z)-TPA + cholesterol + H+ | endoplasmic reticulum | 3.1.1.13 | LIPA or CEL | - Closed in the default model.
MAR03667 | (6Z,9Z,12Z,15Z,18Z,21Z)-tetracosahexaenoyl-CoA + cholesterol → cholesterol-ester-6,9,12,15,18,21-tetra + CoA | endoplasmic reticulum | 2.3.1.26 | SOAT1 or SOAT2 | -
MAR03726 | cholesterol-ester-6,9,12,15,18,21-tetra + H2O → (6Z,9Z,12Z,15Z,18Z,21Z)-THA + cholesterol + H+ | endoplasmic reticulum | 3.1.1.13 | LIPA or CEL | - Closed in the default model.
MAR03668 | (4Z,7Z,10Z,13Z,16Z,19Z)-docosahexaenoyl-CoA + cholesterol → cholesterol-ester-4,7,10,13,16,19-doco + CoA | endoplasmic reticulum | 2.3.1.26 | SOAT1 or SOAT2 | -
MAR03727 | cholesterol-ester-4,7,10,13,16,19-doco + H2O → cholesterol + DHA + H+ | endoplasmic reticulum | 3.1.1.13 | LIPA or CEL | - Closed in the default model.
MAR03669 | (11Z,14Z,17Z)-eicosatrienoyl-CoA + cholesterol → cholesterol-ester-11,14,17-eico + CoA | endoplasmic reticulum | 2.3.1.26 | SOAT1 or SOAT2 | -
MAR03728 | cholesterol-ester-11,14,17-eico + H2O → (11Z,14Z,17Z)-eicosatrienoic acid + cholesterol + H+ | endoplasmic reticulum | 3.1.1.13 | LIPA or CEL | - Closed in the default model.
MAR03670 | 13,16,19-docosatrienoyl-CoA + cholesterol → cholesterol-ester-13,16,19-doco + CoA | endoplasmic reticulum | 2.3.1.26 | SOAT1 or SOAT2 | -
MAR03729 | cholesterol-ester-13,16,19-doco + H2O → 13,16,19-docosatrienoic acid + cholesterol + H+ | endoplasmic reticulum | 3.1.1.13 | LIPA or CEL | - Closed in the default model.
MAR03671 | 10,13,16,19-docosatetraenoyl-CoA + cholesterol → cholesterol-ester-10,13,16,19-docosa + CoA | endoplasmic reticulum | 2.3.1.26 | SOAT1 or SOAT2 | -
MAR03672 | 12,15,18,21-tetracosatetraenoyl-CoA + cholesterol → cholesterol-ester-12,15,18,21-tetracosa + CoA | endoplasmic reticulum | 2.3.1.26 | SOAT1 or SOAT2 | -
MAR03673 | cholesterol + linoleoyl-CoA → cholesterol-ester-lin + CoA | endoplasmic reticulum | 2.3.1.26 | SOAT1 or SOAT2 | 2760547, 7822296, 9242919
MAR03732 | cholesterol-ester-lin + H2O → cholesterol + H+ + linoleate | endoplasmic reticulum | 3.1.1.13 | LIPA or CEL | 11230747, 8112342 Closed in the default model.
MAR03674 | cholesterol + gamma-linolenoyl-CoA → cholesterol-ester-gamma-lin + CoA | endoplasmic reticulum | 2.3.1.26 | SOAT1 or SOAT2 | 2760547, 7822296, 9242919
MAR03733 | cholesterol-ester-gamma-lin + H2O → cholesterol + gamma-linolenate + H+ | endoplasmic reticulum | 3.1.1.13 | LIPA or CEL | 11230747, 8112342 Closed in the default model.
MAR03675 | cholesterol + dihomo-gamma-linolenoyl-CoA → cholesterol-ester-dihomo-gamma + CoA | endoplasmic reticulum | 2.3.1.26 | SOAT1 or SOAT2 | -
MAR03734 | cholesterol-ester-dihomo-gamma + H2O → cholesterol + dihomo-gamma-linolenate + H+ | endoplasmic reticulum | 3.1.1.13 | LIPA or CEL | - Closed in the default model.
MAR03676 | arachidonyl-CoA + cholesterol → cholesterol-ester-arach + CoA | endoplasmic reticulum | 2.3.1.26 | SOAT1 or SOAT2 | 2760547, 7822296, 9242919
MAR03735 | cholesterol-ester-arach + H2O → arachidonate + cholesterol + H+ | endoplasmic reticulum | 3.1.1.13 | LIPA or CEL | 11230747, 8112342 Closed in the default model.
MAR03677 | (7Z,10Z,13Z,16Z)-docosatetraenoyl-CoA + cholesterol → cholesterol-ester-7,10,13,16-docosa + CoA | endoplasmic reticulum | 2.3.1.26 | SOAT1 or SOAT2 | -
MAR03736 | cholesterol-ester-7,10,13,16-docosa + H2O → adrenic acid + cholesterol + H+ | endoplasmic reticulum | 3.1.1.13 | LIPA or CEL | - Closed in the default model.
MAR03678 | (9Z,12Z,15Z,18Z)-tetracosatetraenoyl-CoA + cholesterol → cholesterol-ester-9,12,15,18-tetraco + CoA | endoplasmic reticulum | 2.3.1.26 | SOAT1 or SOAT2 | -
MAR03737 | cholesterol-ester-9,12,15,18-tetraco + H2O → (9Z,12Z,15Z,18Z)-TTA + cholesterol + H+ | endoplasmic reticulum | 3.1.1.13 | LIPA or CEL | - Closed in the default model.
MAR03679 | (6Z,9Z,12Z,15Z,18Z)-tetracosapentaenoyl-CoA + cholesterol → cholesterol-ester-6,9,12,15,18-tetraco + CoA | endoplasmic reticulum | 2.3.1.26 | SOAT1 or SOAT2 | -
MAR03738 | cholesterol-ester-6,9,12,15,18-tetraco + H2O → (6Z,9Z,12Z,15Z,18Z)-TPA + cholesterol + H+ | endoplasmic reticulum | 3.1.1.13 | LIPA or CEL | - Closed in the default model.
MAR03680 | (4Z,7Z,10Z,13Z,16Z)-docosapentaenoyl-CoA + cholesterol → cholesterol-ester-4,7,10,13,16-docosa + CoA | endoplasmic reticulum | 2.3.1.26 | SOAT1 or SOAT2 | -
MAR03739 | cholesterol-ester-4,7,10,13,16-docosa + H2O → (4Z,7Z,10Z,13Z,16Z)-DPA + cholesterol + H+ | endoplasmic reticulum | 3.1.1.13 | LIPA or CEL | - Closed in the default model.
MAR03681 | (11Z,14Z)-eicosadienoyl-CoA + cholesterol → cholesterol-ester-11,14-eicosa + CoA | endoplasmic reticulum | 2.3.1.26 | SOAT1 or SOAT2 | -
MAR03740 | cholesterol-ester-11,14-eicosa + H2O → (11Z,14Z)-eicosadienoic acid + cholesterol + H+ | endoplasmic reticulum | 3.1.1.13 | LIPA or CEL | - Closed in the default model.
MAR03682 | (13Z,16Z)-docosadienoyl-CoA + cholesterol → cholesterol-ester-13,16-docosa + CoA | endoplasmic reticulum | 2.3.1.26 | SOAT1 or SOAT2 | -
MAR03741 | cholesterol-ester-13,16-docosa + H2O → (13Z,16Z)-docosadienoic acid + cholesterol + H+ | endoplasmic reticulum | 3.1.1.13 | LIPA or CEL | - Closed in the default model.
MAR03683 | 10,13,16-docosatrienoyl-CoA + cholesterol → cholesterol-ester-10,13,16-docosa + CoA | endoplasmic reticulum | 2.3.1.26 | SOAT1 or SOAT2 | -